# Carbon metabolism - Felis catus (domestic cat)
KEGG pathway fca01200
Organism: Felis catus (domestic cat) (Eukaryotes > Animals > Mammals > Carnivora)
Derived from the reference map by orthology, which does not show that the pathway is active here.
Class: Pathway map

Carbon metabolism is the most basic aspect of life. This map presents an overall view of central carbon metabolism, where the number of carbons is shown for each compound denoted by a circle, excluding a cofactor (CoA, CoM, THF, or THMPT) that is replaced by an asterisk. The map contains carbon utilization pathways of glycolysis (map00010), pentose phosphate pathway (map00030), and citrate cycle (map00020), and six known carbon fixation pathways (map00710 and map00720) as well as some pathways of methane metabolism (map00680). The six carbon fixation pathways are: (1) reductive pentose phosphate cycle (Calvin cycle) in plants and cyanobacteria that perform oxygenic photosynthesis, (2) reductive citrate cycle in photosynthetic green sulfur bacteria and some chemolithoautotrophs, (3) 3-hydroxypropionate bi-cycle in photosynthetic green nonsulfur bacteria, two variants of 4-hydroxybutyrate pathways in Crenarchaeota called (4) hydroxypropionate-hydroxybutyrate cycle and (5) dicarboxylate-hydroxybutyrate cycle, and (6) reductive acetyl-CoA pathway in methanogenic bacteria.

Pentose phosphate pathway (Pentose phosphate cycle) (module M00004, complete in this genome):
1. beta-D-Glucose 6-phosphate => D-Glucono-1,5-lactone 6-phosphate. beta-D-Glucose 6-phosphate + NADP+ <=> D-Glucono-1,5-lactone 6-phosphate + NADPH + H+ (R02736, EC 1.1.1.363, 1.1.1.49). Catalysed by glucose-6-phosphate 1-dehydrogenase: G6PD (100270776); hexose-6-phosphate dehydrogenase: H6PD (101098066). Alternatively: beta-D-Glucose 6-phosphate + NAD+ <=> D-Glucono-1,5-lactone 6-phosphate + NADH + H+ (R10907, EC 1.1.1.363). Catalysed by glucose-6-phosphate 1-dehydrogenase: G6PD.
2. D-Glucono-1,5-lactone 6-phosphate => 6-Phospho-D-gluconate. D-Glucono-1,5-lactone 6-phosphate + H2O <=> 6-Phospho-D-gluconate (R02035, EC 3.1.1.31). Catalysed by 6-phosphogluconolactonase: PGLS (101083830); hexose-6-phosphate dehydrogenase: H6PD.
3. 6-Phospho-D-gluconate => D-Ribulose 5-phosphate. 6-Phospho-D-gluconate + NADP+ <=> D-Ribulose 5-phosphate + CO2 + NADPH + H+ (R01528, EC 1.1.1.44). Catalysed by 6-phosphogluconate dehydrogenase: PGD (101096246). Alternatively: 6-Phospho-D-gluconate + NAD+ <=> D-Ribulose 5-phosphate + CO2 + NADH + H+ (R10221, EC 1.1.1.343). Catalysed by 6-phosphogluconate dehydrogenase: PGD.
4. D-Ribulose 5-phosphate <=> D-Xylulose 5-phosphate (R01529, EC 5.1.3.1). Catalysed by ribulose-phosphate 3-epimerase: RPE (101095761).
5. From the product of step 3: D-Ribulose 5-phosphate <=> D-Ribose 5-phosphate. D-Ribose 5-phosphate <=> D-Ribulose 5-phosphate (R01056, EC 5.3.1.6). Catalysed by ribose 5-phosphate isomerase A: RPIA (101096225).
6. D-Ribose 5-phosphate + D-Xylulose 5-phosphate <=> Sedoheptulose 7-phosphate + D-Glyceraldehyde 3-phosphate. Sedoheptulose 7-phosphate + D-Glyceraldehyde 3-phosphate <=> D-Ribose 5-phosphate + D-Xylulose 5-phosphate (R01641, EC 2.2.1.1). Catalysed by transketolase: TKTL1 (101091266), TKT (101093922), TKTL2 (101099372).
7. Sedoheptulose 7-phosphate + D-Glyceraldehyde 3-phosphate <=> D-Erythrose 4-phosphate + D-Fructose 6-phosphate (R08575, EC 2.2.1.2). Catalysed by transaldolase: TALDO1 (101083034).
8. D-Erythrose 4-phosphate + D-Xylulose 5-phosphate <=> D-Fructose 6-phosphate + D-Glyceraldehyde 3-phosphate. D-Fructose 6-phosphate + D-Glyceraldehyde 3-phosphate <=> D-Erythrose 4-phosphate + D-Xylulose 5-phosphate (R01067, EC 2.2.1.1). Catalysed by transketolase: TKTL1, TKT, TKTL2.
9. D-Fructose 6-phosphate <=> alpha-D-Glucose 6-phosphate. alpha-D-Glucose 6-phosphate <=> D-Fructose 6-phosphate (R13199, EC 5.3.1.9). Catalysed by glucose-6-phosphate isomerase: GPI (101082360).
10. alpha-D-Glucose 6-phosphate <=> beta-D-Glucose 6-phosphate (R02739, EC 5.3.1.9). Catalysed by glucose-6-phosphate isomerase: GPI.

Glycolysis (Embden-Meyerhof pathway), glucose => pyruvate (module M00001, complete in this genome):
1. alpha-D-Glucose => alpha-D-Glucose 6-phosphate. ATP + alpha-D-Glucose <=> ADP + alpha-D-Glucose 6-phosphate (R01786, EC 2.7.1.1, 2.7.1.2). Catalysed by hexokinase: HK3 (101080358), HK2 (101089344), HKDC1 (101094295), HK1 (101098403); glucokinase: GCK (100037406). Alternatively: alpha-D-Glucose + ADP <=> alpha-D-Glucose 6-phosphate + AMP (R09085, EC 2.7.1.147). Catalysed by ADP-dependent glucokinase: ADPGK (101088581).
2. alpha-D-Glucose 6-phosphate <=> D-Fructose 6-phosphate. Reaction R13199 (GPI), as in step 9 of module M00004.
3. D-Fructose 6-phosphate => D-Fructose 1,6-bisphosphate. ATP + D-Fructose 6-phosphate <=> ADP + D-Fructose 1,6-bisphosphate (R00756, EC 2.7.1.11). Catalysed by 6-phosphofructokinase 1: PFKM (101088852), PFKL (101090792), PFKP (101097072), PFKP (111561278).
4. D-Fructose 1,6-bisphosphate <=> Glycerone phosphate + D-Glyceraldehyde 3-phosphate (R01068, EC 4.1.2.13). Catalysed by fructose-bisphosphate aldolase, class I: ALDOB (101097025), ALDOC (101098666), ALDOA (101100776).
5. Glycerone phosphate <=> D-Glyceraldehyde 3-phosphate. D-Glyceraldehyde 3-phosphate <=> Glycerone phosphate (R01015, EC 5.3.1.1). Catalysed by triosephosphate isomerase (TIM): TPI1 (101085900).
6. D-Glyceraldehyde 3-phosphate <=> 3-Phospho-D-glyceroyl phosphate. D-Glyceraldehyde 3-phosphate + Orthophosphate + NAD+ <=> 3-Phospho-D-glyceroyl phosphate + NADH + H+ (R01061, EC 1.2.1.12). Catalysed by glyceraldehyde 3-phosphate dehydrogenase (phosphorylating): 101084319, 101101594, GAPDH (493876).
7. 3-Phospho-D-glyceroyl phosphate <=> 3-Phospho-D-glycerate. ATP + 3-Phospho-D-glycerate <=> ADP + 3-Phospho-D-glyceroyl phosphate (R01512, EC 2.7.2.3). Catalysed by phosphoglycerate kinase: PGK2 (101081547), PGK1 (101087208).
8. 3-Phospho-D-glycerate <=> 2-Phospho-D-glycerate. 2-Phospho-D-glycerate <=> 3-Phospho-D-glycerate (R01518, EC 5.4.2.11). Catalysed by 2,3-bisphosphoglycerate-dependent phosphoglycerate mutase: PGAM2 (101094834), PGAM1 (101099081).
9. 2-Phospho-D-glycerate <=> Phosphoenolpyruvate. 2-Phospho-D-glycerate <=> Phosphoenolpyruvate + H2O (R00658, EC 4.2.1.11). Catalysed by enolase 1/2/3: ENO4 (101085751), ENO2 (101086660), ENO3 (101091162), ENO1 (101093622).
10. Phosphoenolpyruvate => Pyruvate. ATP + Pyruvate <=> ADP + Phosphoenolpyruvate (R00200, EC 2.7.1.40). Catalysed by pyruvate kinase: 101081229, PKM (123378905); pyruvate kinase isozymes R/L: PKLR (101088459).

Citrate cycle (TCA cycle, Krebs cycle) (module M00009, complete in this genome):
1. Acetyl-CoA + Oxaloacetate <=> Citrate. Citrate + CoA <=> Acetyl-CoA + H2O + Oxaloacetate (R00351, EC 2.3.3.1). Catalysed by citrate synthase: CS (751515).
2. Citrate => Isocitrate. Citrate <=> cis-Aconitate + H2O (R01325, EC 4.2.1.3). Catalysed by aconitate hydratase: ACO1 (101095526), ACO2 (101101395). Then: Isocitrate <=> cis-Aconitate + H2O (R01900, EC 4.2.1.3). Catalysed by aconitate hydratase: ACO1, ACO2. Alternatively: Citrate <=> Isocitrate (R01324, EC 4.2.1.3). Catalysed by aconitate hydratase: ACO1, ACO2.
3. Isocitrate => 2-Oxoglutarate. Isocitrate + NADP+ <=> Oxalosuccinate + NADPH + H+ (R01899, EC 1.1.1.42). Catalysed by isocitrate dehydrogenase: IDH2 (101082315), IDH1 (751618). Then: Oxalosuccinate <=> 2-Oxoglutarate + CO2 (R00268, EC 1.1.1.42). Catalysed by isocitrate dehydrogenase: IDH2, IDH1. Alternatively: Isocitrate + NADP+ <=> 2-Oxoglutarate + CO2 + NADPH + H+ (R00267, EC 1.1.1.42). Catalysed by isocitrate dehydrogenase: IDH2, IDH1. Alternatively: Isocitrate + NAD+ <=> 2-Oxoglutarate + CO2 + NADH + H+ (R00709, EC 1.1.1.41). Catalysed by isocitrate dehydrogenase (NAD+): IDH3A (101085721), 101086177, IDH3B (101099035), IDH3G (102902308).
4. 2-Oxoglutarate + Enzyme N6-(lipoyl)lysine => [Dihydrolipoyllysine-residue succinyltransferase] S-succinyldihydrolipoyllysine. 2-Oxoglutarate + Thiamin diphosphate <=> 3-Carboxy-1-hydroxypropyl-ThPP + CO2 (R00621, EC 1.2.4.2). Catalysed by 2-oxoglutarate dehydrogenase E1 component: OGDHL (101093146), OGDH (101096048). Then: 3-Carboxy-1-hydroxypropyl-ThPP + Enzyme N6-(lipoyl)lysine <=> [Dihydrolipoyllysine-residue succinyltransferase] S-succinyldihydrolipoyllysine + Thiamin diphosphate (R03316, EC 1.2.4.2). Catalysed by 2-oxoglutarate dehydrogenase E1 component: OGDHL, OGDH. Alternatively: 2-Oxoglutarate + Enzyme N6-(lipoyl)lysine <=> [Dihydrolipoyllysine-residue succinyltransferase] S-succinyldihydrolipoyllysine + CO2 (R01700, EC 1.2.4.2). Catalysed by 2-oxoglutarate dehydrogenase E1 component: OGDHL, OGDH.
5. [Dihydrolipoyllysine-residue succinyltransferase] S-succinyldihydrolipoyllysine => Succinyl-CoA + Enzyme N6-(dihydrolipoyl)lysine. Succinyl-CoA + Enzyme N6-(dihydrolipoyl)lysine <=> CoA + [Dihydrolipoyllysine-residue succinyltransferase] S-succinyldihydrolipoyllysine (R02570, EC 2.3.1.61). Catalysed by 2-oxoglutarate dehydrogenase E2 component (dihydrolipoamide succinyltransferase): DLST (101095266).
6. Enzyme N6-(dihydrolipoyl)lysine => Enzyme N6-(lipoyl)lysine. Enzyme N6-(dihydrolipoyl)lysine + NAD+ <=> Enzyme N6-(lipoyl)lysine + NADH + H+ (R07618, EC 1.8.1.4). Catalysed by dihydrolipoyl dehydrogenase: DLD (101094004).
7. Succinyl-CoA <=> Succinate. GTP + Succinate + CoA <=> GDP + Orthophosphate + Succinyl-CoA (R00432, EC 6.2.1.4). Catalysed by succinyl-CoA synthetase alpha subunit: SUCLG1 (101084188); succinyl-CoA synthetase beta subunit: SUCLG2 (101088732), SUCLA2 (101096373). Alternatively: ITP + Succinate + CoA <=> IDP + Orthophosphate + Succinyl-CoA (R00727, EC 6.2.1.4). Catalysed by succinyl-CoA synthetase alpha subunit: SUCLG1; succinyl-CoA synthetase beta subunit: SUCLG2, SUCLA2.
8. Succinate <=> Fumarate. Quinone + Succinate <=> Hydroquinone + Fumarate (R02164, EC 1.3.5.1). Catalysed by succinate dehydrogenase (ubiquinone) flavoprotein subunit: SDHA (751619); succinate dehydrogenase (ubiquinone) iron-sulfur subunit: SDHB (751617); succinate dehydrogenase (ubiquinone) cytochrome b560 subunit: SDHC (101087808); succinate dehydrogenase (ubiquinone) membrane anchor subunit: SDHD (101095280), 111557658.
9. Fumarate <=> (S)-Malate. (S)-Malate <=> Fumarate + H2O (R01082, EC 4.2.1.2). Catalysed by fumarate hydratase, class II: FH (101096029).
10. (S)-Malate <=> Oxaloacetate. (S)-Malate + NAD+ <=> Oxaloacetate + NADH + H+ (R00342, EC 1.1.1.37). Catalysed by malate dehydrogenase: MDH1 (493924); malate dehydrogenase: MDH2 (101084845).

Glycine cleavage system (module M00621, complete in this genome):
1. Glycine + Lipoylprotein <=> [Protein]-S8-aminomethyldihydrolipoyllysine + CO2 (R03425, EC 1.4.4.2). Catalysed by glycine cleavage system P protein (glycine dehydrogenase): GLDC (101100163).
2. [Protein]-S8-aminomethyldihydrolipoyllysine + Tetrahydrofolate <=> Dihydrolipoylprotein + 5,10-Methylenetetrahydrofolate + Ammonia (R04125, EC 2.1.2.10). Catalysed by glycine cleavage system T protein (aminomethyltransferase): AMT (101084781).
3. Dihydrolipoylprotein => Lipoylprotein. Dihydrolipoylprotein + NAD+ <=> Lipoylprotein + NADH + H+ (R03815, EC 1.8.1.4). Catalysed by dihydrolipoyl dehydrogenase: DLD.
4. From the substrate of step 2: Glycine + Tetrahydrofolate => Ammonia + 5,10-Methylenetetrahydrofolate. Glycine + Tetrahydrofolate + NAD+ <=> 5,10-Methylenetetrahydrofolate + Ammonia + CO2 + NADH + H+ (R01221, EC 1.4.1.27). Catalysed by glycine cleavage system P protein (glycine dehydrogenase): GLDC; dihydrolipoyl dehydrogenase: DLD; glycine cleavage system T protein (aminomethyltransferase): AMT; glycine cleavage system H protein: GCSH (101084333), 102899556.

Serine biosynthesis, glycerate-3P => serine (module M00020, complete in this genome):
1. 3-Phospho-D-glycerate => 3-Phosphonooxypyruvate. 3-Phospho-D-glycerate + NAD+ <=> 3-Phosphonooxypyruvate + NADH + H+ (R01513, EC 1.1.1.95). Catalysed by D-3-phosphoglycerate dehydrogenase / 2-oxoglutarate reductase: PHGDH (101088505).
2. 3-Phosphonooxypyruvate => O-Phospho-L-serine. O-Phospho-L-serine + 2-Oxoglutarate <=> 3-Phosphonooxypyruvate + L-Glutamate (R04173, EC 2.6.1.52). Catalysed by phosphoserine aminotransferase: PSAT1 (101095525).
3. O-Phospho-L-serine => L-Serine. O-Phospho-L-serine + H2O <=> L-Serine + Orthophosphate (R00582, EC 3.1.3.3). Catalysed by phosphoserine phosphatase: PSPH (101082200).

Propanoyl-CoA metabolism, propanoyl-CoA => succinyl-CoA (module M00741, complete in this genome):
1. Propanoyl-CoA => (S)-Methylmalonyl-CoA. ATP + Propanoyl-CoA + HCO3- <=> ADP + Orthophosphate + (S)-Methylmalonyl-CoA (R01859, EC 6.4.1.3). Catalysed by propionyl-CoA carboxylase alpha subunit: PCCA (101080758); propionyl-CoA carboxylase beta subunit: PCCB (101082847).
2. (S)-Methylmalonyl-CoA => (R)-Methylmalonyl-CoA. (R)-Methylmalonyl-CoA <=> (S)-Methylmalonyl-CoA (R02765, EC 5.1.99.1). Catalysed by methylmalonyl-CoA/ethylmalonyl-CoA epimerase: MCEE (101085468).
3. (R)-Methylmalonyl-CoA <=> Succinyl-CoA (R00833, EC 5.4.99.2). Catalysed by methylmalonyl-CoA mutase: MMUT (101081046).

Reductive pentose phosphate cycle (Calvin cycle) (module M00165, partly present):
1. CO2 + D-Ribulose 1,5-bisphosphate => 3-Phospho-D-glycerate. Reaction R00024. No gene is listed for this step.
2. 3-Phospho-D-glycerate <=> 3-Phospho-D-glyceroyl phosphate. Reaction R01512 (PGK2, PGK1), as in step 7 of module M00001.
3. 3-Phospho-D-glyceroyl phosphate <=> D-Glyceraldehyde 3-phosphate. Reaction R01061 (101084319, 101101594, GAPDH), as in step 6 of module M00001.
4. D-Glyceraldehyde 3-phosphate <=> Glycerone phosphate. Reaction R01015 (TPI1), as in step 5 of module M00001.
5. D-Glyceraldehyde 3-phosphate + Glycerone phosphate <=> D-Fructose 1,6-bisphosphate. Reaction R01068 (ALDOB, ALDOC, ALDOA), as in step 4 of module M00001.
6. D-Fructose 1,6-bisphosphate => D-Fructose 6-phosphate. D-Fructose 1,6-bisphosphate + H2O <=> D-Fructose 6-phosphate + Orthophosphate (R00762, EC 3.1.3.11). Catalysed by fructose-1,6-bisphosphatase I: FBP2 (101084578), FBP1 (101084832).
7. D-Fructose 6-phosphate + D-Glyceraldehyde 3-phosphate <=> D-Erythrose 4-phosphate + D-Xylulose 5-phosphate. Reaction R01067 (TKTL1, TKT, TKTL2), as in step 8 of module M00004.
8. D-Erythrose 4-phosphate + Glycerone phosphate => Sedoheptulose 1,7-bisphosphate. Sedoheptulose 1,7-bisphosphate <=> Glycerone phosphate + D-Erythrose 4-phosphate (R01829, EC 4.1.2.13). Catalysed by fructose-bisphosphate aldolase, class I: ALDOB, ALDOC, ALDOA.
9. From the product of step 7: D-Erythrose 4-phosphate + D-Fructose 6-phosphate <=> Sedoheptulose 7-phosphate + D-Glyceraldehyde 3-phosphate. Reaction R08575 (TALDO1), as in step 7 of module M00004.
10. From the product of step 8: Sedoheptulose 1,7-bisphosphate => Sedoheptulose 7-phosphate. Reaction R01845. No gene is listed for this step.
11. Sedoheptulose 7-phosphate + D-Glyceraldehyde 3-phosphate <=> D-Ribose 5-phosphate + D-Xylulose 5-phosphate. Reaction R01641 (TKTL1, TKT, TKTL2), as in step 6 of module M00004.
12. D-Ribose 5-phosphate <=> D-Ribulose 5-phosphate. Reaction R01056 (RPIA), as in step 5 of module M00004.
13. From the product of step 11: D-Xylulose 5-phosphate <=> D-Ribulose 5-phosphate. Reaction R01529 (RPE), as in step 4 of module M00004.
14. D-Ribulose 5-phosphate => D-Ribulose 1,5-bisphosphate. Reaction R01523. No gene is listed for this step.

Photorespiration (module M00532, partly present):
1. D-Ribulose 1,5-bisphosphate => 2-Phosphoglycolate + 3-Phospho-D-glycerate. Reaction R03140. No gene is listed for this step.
2. 2-Phosphoglycolate => Glycolate. 2-Phosphoglycolate + H2O <=> Glycolate + Orthophosphate (R01334, EC 3.1.3.18). Catalysed by phosphoglycolate phosphatase: PGP (101081514).
3. Glycolate + Oxygen <=> Glyoxylate + Hydrogen peroxide (R00475, EC 1.1.3.15). Catalysed by (S)-2-hydroxy-acid oxidase: HAO2 (101088259), HAO1 (101089762).
4. Hydrogen peroxide => Oxygen. 2 Hydrogen peroxide <=> Oxygen + 2 H2O (R00009, EC 1.11.1.6). Catalysed by catalase: CAT (101093891).
5. From the product of step 3: Glyoxylate + L-Glutamate => 2-Oxoglutarate + Glycine. Glycine + 2-Oxoglutarate <=> Glyoxylate + L-Glutamate (R00372, EC 2.6.1.44). Catalysed by alanine-glyoxylate transaminase / (R)-3-amino-2-methylpropionate-pyruvate transaminase: AGXT2 (101097947); alanine-glyoxylate transaminase / serine-glyoxylate transaminase / serine-pyruvate transaminase: AGXT (727692).
Alternative to step 5: Glyoxylate => Glycine. L-Alanine + Glyoxylate <=> Pyruvate + Glycine (R00369, EC 2.6.1.44). Catalysed by alanine-glyoxylate transaminase / (R)-3-amino-2-methylpropionate-pyruvate transaminase: AGXT2; alanine-glyoxylate transaminase / serine-glyoxylate transaminase / serine-pyruvate transaminase: AGXT.
6. Glycine => L-Serine. 5,10-Methylenetetrahydrofolate + Glycine + H2O <=> Tetrahydrofolate + L-Serine (R00945, EC 2.1.2.1). Catalysed by glycine hydroxymethyltransferase: SHMT1 (101086266), SHMT2 (101091290).
7. L-Serine + Glyoxylate <=> Hydroxypyruvate + Glycine (R00588, EC 2.6.1.45). Catalysed by alanine-glyoxylate transaminase / serine-glyoxylate transaminase / serine-pyruvate transaminase: AGXT.
8. Hydroxypyruvate => D-Glycerate. Reaction R01388 or R01392. No gene is listed for this step.
9. D-Glycerate => 3-Phospho-D-glycerate. Reaction R01514. No gene is listed for this step.
10. From the product of step 7: Glycine => Ammonia. Reaction R01221 (GLDC, DLD, AMT, GCSH, 102899556), as in step 4 of module M00621.

Malonate semialdehyde pathway, propanoyl-CoA => acetyl-CoA (module M00013, partly present):
1. Propanoyl-CoA => Propenoyl-CoA. Electron-transferring flavoprotein + Propanoyl-CoA <=> Reduced electron-transferring flavoprotein + Propenoyl-CoA (R04432, EC 1.3.8.1). Catalysed by butyryl-CoA dehydrogenase: ACADS (101082442). Alternatively: Propanoyl-CoA + Oxygen <=> Propenoyl-CoA + Hydrogen peroxide (R12356, EC 1.3.3.6). Catalysed by acyl-CoA oxidase: ACOX1 (101082279), ACOX3 (101088745).
2. Propenoyl-CoA => 3-Hydroxypropionyl-CoA. 3-Hydroxypropionyl-CoA <=> Propenoyl-CoA + H2O (R03045, EC 4.2.1.17). Catalysed by enoyl-CoA hydratase: ECHS1 (101089898).
3. 3-Hydroxypropionyl-CoA => 3-Hydroxypropanoate. 3-Hydroxypropanoate + CoA <=> 3-Hydroxypropionyl-CoA + H2O (R03158, EC 3.1.2.4). Catalysed by 3-hydroxyisobutyryl-CoA hydrolase: HIBCH (101081824).
4. 3-Hydroxypropanoate => 3-Oxopropanoate. Reaction R01608. No gene is listed for this step.
5. 3-Oxopropanoate => Acetyl-CoA. 3-Oxopropanoate + CoA + NAD+ <=> Acetyl-CoA + CO2 + NADH + H+ (R00705, EC 1.2.1.18, 1.2.1.27). Catalysed by malonate-semialdehyde dehydrogenase (acetylating) / methylmalonate-semialdehyde dehydrogenase: ALDH6A1 (101090776). Alternatively: 3-Oxopropanoate + CoA + NADP+ <=> Acetyl-CoA + CO2 + NADPH + H+ (R00706, EC 1.2.1.18). Catalysed by malonate-semialdehyde dehydrogenase (acetylating) / methylmalonate-semialdehyde dehydrogenase: ALDH6A1.

C4-dicarboxylic acid cycle, NAD - malic enzyme type (module M00171, partly present):
1. Phosphoenolpyruvate => Oxaloacetate. Reaction R00345. No gene is listed for this step.
2. Oxaloacetate <=> L-Aspartate. L-Aspartate + 2-Oxoglutarate <=> Oxaloacetate + L-Glutamate (R00355, EC 2.6.1.1). Catalysed by aspartate aminotransferase, cytoplasmic: GOT1 (101085155), GOT1L1 (101099457); aspartate aminotransferase, mitochondrial: GOT2 (101090160).
3. L-Aspartate <=> Oxaloacetate. Reaction R00355 (GOT1, GOT1L1, GOT2), as in step 2 of module M00171.
4. Oxaloacetate <=> (S)-Malate. Reaction R00342 (MDH1, MDH2), as in step 10 of module M00009.
5. (S)-Malate <=> Pyruvate. (S)-Malate + NAD+ <=> Pyruvate + CO2 + NADH + H+ (R00214, EC 1.1.1.38). Catalysed by malate dehydrogenase (oxaloacetate-decarboxylating): ME2 (101092963).
6. Pyruvate <=> L-Alanine. L-Alanine + 2-Oxoglutarate <=> Pyruvate + L-Glutamate (R00258, EC 2.6.1.2). Catalysed by alanine transaminase: GPT2 (101088131), GPT (101097207).
7. L-Alanine <=> Pyruvate. Reaction R00258 (GPT2, GPT), as in step 6 of module M00171.
8. Pyruvate => Phosphoenolpyruvate. Reaction R00206. No gene is listed for this step.

Further reactions:
Crotonoyl-CoA <=> (S)-3-Hydroxybutanoyl-CoA. (S)-3-Hydroxybutanoyl-CoA <=> Crotonoyl-CoA + H2O (R03026, EC 4.2.1.17). Catalysed by enoyl-CoA hydratase: ECHS1.
Acetoacetyl-CoA <=> Acetyl-CoA. 2 Acetyl-CoA <=> CoA + Acetoacetyl-CoA (R00238, EC 2.3.1.9). Catalysed by acetyl-CoA C-acetyltransferase: ACAT1 (101088778), ACAT2 (101093863).
(2S)-Ethylmalonyl-CoA <=> (2R)-Ethylmalonyl-CoA (R09979, EC 5.1.99.1). Catalysed by methylmalonyl-CoA/ethylmalonyl-CoA epimerase: MCEE.
Pyruvate => Oxaloacetate. ATP + Pyruvate + HCO3- <=> ADP + Orthophosphate + Oxaloacetate (R00344, EC 6.4.1.1). Catalysed by pyruvate carboxylase: PC (101089547).
D-Glycerate => 2-Phospho-D-glycerate. D-Glycerate + ATP <=> 2-Phospho-D-glycerate + ADP (R08572, EC 2.7.1.165). Catalysed by glycerate 2-kinase: GLYCTK (101081790).
Acetate => Acetyl-CoA. ATP + Acetate + CoA <=> AMP + Diphosphate + Acetyl-CoA (R00235, EC 6.2.1.1). Catalysed by acetyl-CoA synthetase: ACSS2 (101083834), ACSS1 (101089092).
Glycerone => Glycerone phosphate. ATP + Glycerone <=> ADP + Glycerone phosphate (R01011, EC 2.7.1.29). Catalysed by triose/dihydroxyacetone kinase / FAD-AMP lyase (cyclizing): TKFC (101081330).
(S)-Malate <=> Pyruvate + CO2. (S)-Malate + NADP+ <=> Pyruvate + CO2 + NADPH + H+ (R00216, EC 1.1.1.40). Catalysed by malate dehydrogenase (oxaloacetate-decarboxylating)(NADP+): ME1 (101082153), ME3 (101094204).
D-Ribose 5-phosphate <=> 5-Phospho-alpha-D-ribose 1-diphosphate. ATP + D-Ribose 5-phosphate <=> AMP + 5-Phospho-alpha-D-ribose 1-diphosphate (R01049, EC 2.7.6.1). Catalysed by ribose-phosphate pyrophosphokinase: PRPS1L1 (101085451), PRPS1 (101086044), PRPS2 (101086786), PRPS1L1 (123378925).
2-Oxoglutarate <=> L-Glutamate. L-Glutamate + NADP+ + H2O <=> 2-Oxoglutarate + Ammonia + NADPH + H+ (R00248, EC 1.4.1.3). Catalysed by glutamate dehydrogenase (NAD(P)+): GLUD1 (101090049).
Pyruvate => Acetyl-CoA. Pyruvate + CoA + NAD+ <=> Acetyl-CoA + CO2 + NADH + H+ (R00209, EC 1.2.1.104). Catalysed by pyruvate dehydrogenase E1 component subunit alpha: PDHA1 (101080765), PDHA2 (101081627); pyruvate dehydrogenase E1 component subunit beta: PDHB (101100374); dihydrolipoyl dehydrogenase: DLD; pyruvate dehydrogenase E2 component (dihydrolipoyllysine-residue acetyltransferase): DLAT (101094126).
Butanoyl-CoA => Crotonoyl-CoA. Butanoyl-CoA + FAD <=> FADH2 + Crotonoyl-CoA (R01175, EC 1.3.3.6, 1.3.8.1). Catalysed by acyl-CoA oxidase: ACOX1, ACOX3; butyryl-CoA dehydrogenase: ACADS.
2-Oxoglutarate => Succinyl-CoA. 2-Oxoglutarate + CoA + NAD+ <=> Succinyl-CoA + CO2 + NADH + H+ (R08549, EC 1.2.1.105). Catalysed by 2-oxoglutarate dehydrogenase E1 component: OGDHL, OGDH; dihydrolipoyl dehydrogenase: DLD; 2-oxoglutarate dehydrogenase E2 component (dihydrolipoamide succinyltransferase): DLST.
alpha-D-Glucose 6-phosphate <=> beta-D-Fructose 6-phosphate (R02740, EC 5.3.1.9). Catalysed by glucose-6-phosphate isomerase: GPI.
L-Serine => Ammonia + Pyruvate. L-Serine <=> Pyruvate + Ammonia (R00220, EC 4.3.1.17, 4.3.1.19). Catalysed by L-serine/L-threonine ammonia-lyase: SDS (101086928), SDSL (101089899).
Ammonia => Carbamoyl phosphate. 2 ATP + Ammonia + CO2 + H2O <=> 2 ADP + Orthophosphate + Carbamoyl phosphate (R00149, EC 6.3.4.16). Catalysed by carbamoyl-phosphate synthase (ammonia): CPS1 (101099824).
D-Gluconic acid => 6-Phospho-D-gluconate. ATP + D-Gluconic acid <=> ADP + 6-Phospho-D-gluconate (R01737, EC 2.7.1.12). Catalysed by gluconokinase: IDNK (101081504).
Formaldehyde => Formate. S-Formylglutathione + H2O <=> Formate + Glutathione (R00527, EC 3.1.2.12). Catalysed by S-formylglutathione hydrolase: ESD (101081352).
Formaldehyde => Formate. S-(Hydroxymethyl)glutathione + NAD+ <=> S-Formylglutathione + NADH + H+ (R06983, EC 1.1.1.284). Catalysed by S-(hydroxymethyl)glutathione dehydrogenase / alcohol dehydrogenase: ADH5 (101101307).
D-Glucono-1,5-lactone => D-Gluconic acid. D-Glucono-1,5-lactone + H2O <=> D-Gluconic acid (R01519, EC 3.1.1.17). Catalysed by gluconolactonase: RGN (101096640).

Modules complete in this genome:
Serine biosynthesis, glycerate-3P => serine (M00020)
Citrate cycle, first carbon oxidation, oxaloacetate => 2-oxoglutarate (M00010)
Citrate cycle, second carbon oxidation, 2-oxoglutarate => oxaloacetate (M00011)
Glycolysis, core module involving three-carbon compounds (M00002)
Pentose phosphate pathway (Pentose phosphate cycle) (M00004)
PRPP biosynthesis, ribose-5P => PRPP (M00005)
Pentose phosphate pathway, oxidative phase, glucose-6P => ribulose-5P (M00006)
Glycolysis (Embden-Meyerhof pathway), glucose => pyruvate (M00001)
Pentose phosphate pathway, non-oxidative phase, fructose-6P => ribose-5P (M00007)
Citrate cycle (TCA cycle, Krebs cycle) (M00009)
Propanoyl-CoA metabolism, propanoyl-CoA => succinyl-CoA (M00741)
Glycine cleavage system (M00621)
Pyruvate oxidation, pyruvate => acetyl-CoA (M00307)
